Gut microbiome atlas model msp_0568: Cysteine and methionine metabolism
Organism: Prevotella sp. CAG:1124 (metagenomic species pangenome msp_0568)
17 reactions.
The model file names no subsystems; reactions are grouped by the subsystem or pathway that their identifiers have in BiGG, VMH, KEGG or MetaCyc, so a group may be only a fragment of its pathway.

1. S-Adenosyl-L-homocysteine homocysteinylribohydrolase (rxn00143), EC 3.2.2.9
   H2O + S-Adenosyl-homocysteine <-> Adenine + S-Ribosylhomocysteine  (cytosol)

2. Methylthioadenosine methylthioribohydrolase (rxn01021), EC 3.2.2.16, 3.2.2.9
   H2O + 5-Methylthioadenosine <-> Adenine + 5-Methylthio-D-ribose  (cytosol)

3. serine O-acetyltransferase (rxn00423), EC 2.3.1.30
   Acetyl-CoA + L-Serine -> CoA + O-Acetyl-L-serine  (cytosol)

4. O3-Acetyl-L-serine acetate-lyase (adding hydrogen sulfide) (rxn00649), EC 2.5.1.47, 2.5.1.65, 4.2.99.8
   H2S + O-Acetyl-L-serine -> Acetate + H+ + L-Cysteine  (cytosol)

5. L-Cysteine L-homocysteine-lyase (deaminating) (rxn00566), EC 4.1.99.1, 4.4.1.1, 4.4.1.8
   H2O + L-Cysteine -> NH3 + Pyruvate + H2S  (cytosol)

6. L-Cystine Lysteine-lyase (deaminating) (rxn01735), EC 4.4.1.1, 4.4.1.8
   H2O + L-Cystine <-> NH3 + Pyruvate + Thiocysteine  (cytosol)

7. O-Acetyl-L-homoserine acetate-lyase (adding methanethiol) (rxn00952), EC 2.5.1.49, 4.2.99.8, 4.2.99.10
   H2S + O-Acetyl-L-homoserine -> Acetate + H+ + Homocysteine  (cytosol)

8. 5-Methyltetrahydrofolate:L-homocysteine S-methyltransferase (rxn00693), EC 2.1.1.13, 2.1.1.14
   5-Methyltetrahydrofolate + Homocysteine -> L-Methionine + Tetrahydrofolate  (cytosol)

9. ATP:L-methione S-adenosyltransferase (rxn00126), EC 2.5.1.6
   H2O + ATP + L-Methionine <-> Phosphate + PPi + S-Adenosyl-L-methionine  (cytosol)

10. 2-keto-4-methylthiobutyrate transamination (rxn05108), EC 2.6.1.5, 2.6.1.57
   L-Glutamate + 4-methylthio 2-oxobutyrate <-> 2-Oxoglutarate + L-Methionine  (cytosol)

11. L-Cysteine:2-oxoglutarate aminotransferase (rxn00647), EC 2.6.1.3, 2.6.1.1
   2-Oxoglutarate + L-Cysteine <-> L-Glutamate + Mercaptopyruvate  (cytosol)

12. L-Cysteate:2-oxoglutarate aminotransferase (rxn01757), EC 2.6.1.1
   2-Oxoglutarate + L-Cysteate <-> L-Glutamate + 3-Sulfopyruvate  (cytosol)

13. 3-Sulfino-L-alanine:2-oxoglutarate aminotransferase (rxn01906), EC 2.6.1.1
   L-Glutamate + 3-Sulfinopyruvate -> 2-Oxoglutarate + 3-Sulfinoalanine  (cytosol)

14. L-Serine hydro-lyase (deaminating) (rxn00426), EC 4.3.1.17
   L-Serine <-> H2O + Dehydroalanine  (cytosol)

15. Acetyl-CoA:L-homoserine O-acetyltransferase (rxn01303), EC 2.3.1.31
   Acetyl-CoA + L-Homoserine -> CoA + O-Acetyl-L-homoserine  (cytosol)

16. O-Acetyl-L-homoserine acetate-lyase (adding methanethiol) (rxn06078), EC 2.5.1.49
   H2S2O3 + O-Acetyl-L-homoserine + trdrd -> Acetate + Sulfite + Homocysteine + trdox  (cytosol)

17. Succinyl-CoA:L-homoserine O-succinyltransferase (rxn01304), EC 2.3.1.46
   Succinyl-CoA + L-Homoserine -> CoA + O-Succinyl-L-homoserine  (cytosol)